Cardiolipin Biosynthesis CL(18:2(9Z,12Z)/20:4(5Z,8Z,11Z,14Z)/20:2(11Z,14Z)/16:1(9Z)) (SMP0658224)

Organism: Rattus norvegicus
Category: Metabolite Pathway / Metabolic
Propagated by homology from SMP021

Description:
Cardiolipin (CL) is an important component of the inner mitochondrial membrane where it constitutes about 20% of the total lipid composition. It is essential for the optimal function of numerous enzymes that are involved in mitochondrial energy metabolism (Wikipedia). Cardiolipin biosynthesis occurs mainly in the mitochondria, but there also exists an alternative synthesis route for CDP-diacylglycerol that takes place in the endoplasmic reticulum. This second route may supplement this pathway. All membrane-localized enzymes are coloured dark green in the image. First, dihydroxyacetone phosphate (or glycerone phosphate) from glycolysis is used by the cytosolic enzyme glycerol-3-phosphate dehydrogenase [NAD(+)] to synthesize sn-glycerol 3-phosphate. Second, the mitochondrial outer membrane enzyme glycerol-3-phosphate acyltransferase esterifies an acyl-group to the sn-1 position of sn-glycerol 3-phosphate to form 1-acyl-sn-glycerol 3-phosphate (lysophosphatidic acid or LPA). Third, the enzyme 1-acyl-sn-glycerol-3-phosphate acyltransferase converts LPA into phosphatidic acid (PA or 1,2-diacyl-sn-glycerol 3-phosphate) by esterifying an acyl-group to the sn-2 position of the glycerol backbone. PA is then transferred to the inner mitochondrial membrane to continue cardiolipin synthesis. Fourth, magnesium-dependent phosphatidate cytidylyltransferase catalyzes the conversion of PA into CDP-diacylglycerol. Fifth, CDP-diacylglycerol--glycerol-3-phosphate 3-phosphatidyltransferase synthesizes phosphatidylglycerophosphate (PGP). Sixth, phosphatidylglycerophosphatase and protein-tyrosine phosphatase dephosphorylates PGP to form phosphatidylglycerol (PG). Last, cardiolipin synthase catalyzes the synthesis of cardiolipin by transferring a phosphatidyl group from a second CDP-diacylglycerol to PG. It requires a divalent metal cation cofactor.

References:
PMID 15057822, PMID 22673903, PMID 15489334, PMID 15632090